Pathway: Metabolic pathways - Pseudemcibacter aquimaris (part 7 of 7)
KEGG pathway paqi01100
Organism: Pseudemcibacter aquimaris (Prokaryotes > Bacteria > Alphaproteobacteria > Pseudemcibacter)
Genes are placed on KEGG's reference pathway by orthology. The organism may not use every step.

[Further reactions]
- L-2,4-Diaminobutanoate <=> 1,3-Diaminopropane. L-2,4-Diaminobutanoate <=> 1,3-Diaminopropane + CO2 (R07650, EC 4.1.1.86). Catalysed by L-2,4-diaminobutyrate decarboxylase: KW060_10740, KW060_10745.
- Reduced FMN <=> Prenylated FMNH2. Dimethylallyl phosphate + Reduced FMN <=> Prenylated FMNH2 + Orthophosphate (R11225, EC 2.5.1.129). Catalysed by flavin prenyltransferase: KW060_13450.
- S-(Hydroxymethyl)glutathione <=> S-Formylglutathione. S-(Hydroxymethyl)glutathione + NAD+ <=> S-Formylglutathione + NADH + H+ (R06983, EC 1.1.1.284). Catalysed by S-(hydroxymethyl)glutathione dehydrogenase / alcohol dehydrogenase: KW060_14845.
- S-Formylglutathione <=> Formate. S-Formylglutathione + H2O <=> Formate + Glutathione (R00527, EC 3.1.2.12). Catalysed by S-formylglutathione hydrolase: fghA (KW060_14840).
- Molybdoenzyme molybdenum cofactor <=> Guanylyl molybdenum cofactor. Molybdoenzyme molybdenum cofactor + GTP <=> Guanylyl molybdenum cofactor + Diphosphate (R11581, EC 2.7.7.77). Catalysed by molybdenum cofactor guanylyltransferase: mobA (KW060_15340).
- Molybdoenzyme molybdenum cofactor <=> Cytidylyl molybdenum cofactor. Molybdoenzyme molybdenum cofactor + CTP <=> Cytidylyl molybdenum cofactor + Diphosphate (R11582, EC 2.7.7.76). Catalysed by molybdenum cofactor cytidylyltransferase: KW060_03530.
- 5-Oxoproline <=> L-Glutamate. ATP + 5-Oxoproline + 2 H2O <=> ADP + Orthophosphate + L-Glutamate (R00251, EC 3.5.2.9). Catalysed by 5-oxoprolinase (ATP-hydrolysing): KW060_13260.
- Propanoate <=> Propanoyl-CoA. ATP + Propanoate + CoA <=> AMP + Diphosphate + Propanoyl-CoA (R00925, EC 6.2.1.1, 6.2.1.17). Catalysed by acetyl-CoA synthetase: acs; propionyl-CoA synthetase: KW060_15110.
- D-Tagatose 6-phosphate <=> D-Tagatose 1,6-bisphosphate. D-Tagatose 6-phosphate + ATP <=> D-Tagatose 1,6-bisphosphate + ADP (R03236, EC 2.7.1.11). Catalysed by ATP-dependent phosphofructokinase / diphosphate-dependent phosphofructokinase: KW060_14735.
- myo-Inositol 4-phosphate <=> myo-Inositol. myo-Inositol 4-phosphate + H2O <=> myo-Inositol + Orthophosphate (R01186, EC 3.1.3.25). Catalysed by myo-inositol-1(or 4)-monophosphatase: KW060_09165.
- 4-Aminobutyraldehyde <=> 4-Aminobutanoate. 4-Aminobutyraldehyde + NADP+ + H2O <=> 4-Aminobutanoate + NADPH + H+ (R01986, EC 1.2.1.3). Catalysed by aldehyde dehydrogenase (NAD+): KW060_05790, KW060_07540.
- 4-Aminobutyraldehyde <=> 4-Aminobutanoate. 4-Aminobutyraldehyde + NAD+ + H2O <=> 4-Aminobutanoate + NADH + H+ (R02549, EC 1.2.1.3, 1.2.1.-). Catalysed by aldehyde dehydrogenase (NAD+): KW060_05790, KW060_07540; 4-guanidinobutyraldehyde dehydrogenase / NAD-dependent aldehyde dehydrogenase: KW060_01045.
- Putrescine <=> 4-Aminobutyraldehyde. Putrescine + Pyruvate <=> 4-Aminobutyraldehyde + L-Alanine (R08714, EC 2.6.1.113). Catalysed by putrescine---pyruvate transaminase: KW060_01050.
- Spermidine <=> 1,3-Diaminopropane + 4-Aminobutyraldehyde. Spermidine + Oxygen + H2O <=> 1,3-Diaminopropane + 4-Aminobutyraldehyde + Hydrogen peroxide (R01914, EC 1.5.99.6). Catalysed by spermidine dehydrogenase: KW060_01025, KW060_09880, KW060_10635, KW060_12085.
- Spermidine <=> 1,3-Diaminopropane + 4-Aminobutyraldehyde. Spermidine + Acceptor + H2O <=> 1,3-Diaminopropane + 4-Aminobutyraldehyde + Reduced acceptor (R01915, EC 1.5.99.6). Catalysed by spermidine dehydrogenase: KW060_01025, KW060_09880, KW060_10635, KW060_12085.
- 5-Hydroxy-N-formylkynurenine <=> 5-Hydroxykynurenine. 5-Hydroxy-N-formylkynurenine + H2O <=> 5-Hydroxykynurenine + Formate (R04911, EC 3.5.1.9). Catalysed by arylformamidase: KW060_03570.
- 3,4-Dihydroxymandelaldehyde <=> 3,4-Dihydroxyphenylethyleneglycol. 3,4-Dihydroxyphenylethyleneglycol + NAD+ <=> 3,4-Dihydroxymandelaldehyde + NADH + H+ (R04880, EC 1.1.1.1). Catalysed by alcohol dehydrogenase: KW060_07640, KW060_14085; S-(hydroxymethyl)glutathione dehydrogenase / alcohol dehydrogenase: KW060_14845.
- L-Glutamate 5-semialdehyde <=> L-Glutamate. L-Glutamate 5-semialdehyde + NAD+ + H2O <=> L-Glutamate + NADH + H+ (R00245, EC 1.2.1.88). Catalysed by RHH-type transcriptional regulator, proline utilization regulon repressor / proline dehydrogenase / delta 1-pyrroline-5-carboxylate dehydrogenase: putA.
- 3'-Phosphoadenylyl sulfate <=> Adenylyl sulfate. 3'-Phosphoadenylyl sulfate + H2O <=> Adenylyl sulfate + Orthophosphate (R00508, EC 3.1.3.7). Catalysed by 3'(2'), 5'-bisphosphate nucleotidase: cysQ (KW060_01550).
- sn-Glycerol 3-phosphate <=> Glycerone phosphate. sn-Glycerol 3-phosphate + NAD+ <=> Glycerone phosphate + NADH + H+ (R00842, EC 1.1.1.94). Catalysed by glycerol-3-phosphate dehydrogenase (NAD(P)+): KW060_15700.
- sn-Glycerol 3-phosphate <=> Glycerone phosphate. sn-Glycerol 3-phosphate + NADP+ <=> Glycerone phosphate + NADPH + H+ (R00844, EC 1.1.1.94). Catalysed by glycerol-3-phosphate dehydrogenase (NAD(P)+): KW060_15700.
- sn-Glycerol 3-phosphate <=> 1-Acyl-sn-glycerol 3-phosphate. Acyl phosphate + sn-Glycerol 3-phosphate <=> 1-Acyl-sn-glycerol 3-phosphate + Orthophosphate (R12241, EC 2.3.1.275). Catalysed by acyl phosphate:glycerol-3-phosphate acyltransferase: plsY (KW060_03455).
- Phytic acid <=> D-myo-Inositol 1,2,4,5,6-pentakisphosphate. Phytic acid + H2O <=> D-myo-Inositol 1,2,4,5,6-pentakisphosphate + Orthophosphate (R03371, EC 3.1.3.8). Catalysed by 3-phytase: KW060_00565.
- CDP-diacylglycerol <=> Phosphatidylglycerophosphate. CDP-diacylglycerol + sn-Glycerol 3-phosphate <=> CMP + Phosphatidylglycerophosphate (R01801, EC 2.7.8.5). Catalysed by CDP-diacylglycerol---glycerol-3-phosphate 3-phosphatidyltransferase: pgsA (KW060_07600).
- Phosphatidylglycerophosphate <=> Phosphatidylglycerol. Phosphatidylglycerophosphate + H2O <=> Phosphatidylglycerol + Orthophosphate (R02029, EC 3.1.3.27). Catalysed by phosphatidylglycerophosphatase A: KW060_05685.
- D-Glucose 6-phosphate <=> D-Glucose. ATP + D-Glucose <=> ADP + D-Glucose 6-phosphate (R00299, EC 2.7.1.2). Catalysed by glucokinase: glk, KW060_12380.
- D-Glucose 6-phosphate <=> 1D-myo-Inositol 3-phosphate (R07324, EC 5.5.1.4). Catalysed by myo-inositol-1-phosphate synthase: KW060_02745.
- Glutathione <=> Cys-Gly. Glutathione + H2O <=> Cys-Gly + L-Glutamate (R00494, EC 3.4.19.13). Catalysed by gamma-glutamyltranspeptidase / glutathione hydrolase: ggt (KW060_10205), ggt (KW060_10210), ggt (KW060_10225), ggt (KW060_12400), KW060_12740.
- Cys-Gly <=> Glycine + L-Cysteine. Cys-Gly + H2O <=> L-Cysteine + Glycine (R00899, EC 3.4.11.1, 3.4.11.2). Catalysed by leucyl aminopeptidase: KW060_00850, KW060_08770, KW060_12345; aminopeptidase N: KW060_08235, pepN (KW060_09745).
- Glutathione <=> (5-L-Glutamyl)-L-amino acid. Glutathione + L-Amino acid <=> Cys-Gly + (5-L-Glutamyl)-L-amino acid (R01262, EC 2.3.2.2). Catalysed by gamma-glutamyltranspeptidase / glutathione hydrolase: ggt, KW060_12740.
- Glutathione <=> R-S-Glutathione. RX + Glutathione <=> Halide + R-S-Glutathione (R03522, EC 2.5.1.18). Catalysed by glutathione S-transferase: KW060_00855, KW060_02380, KW060_07065, KW060_07250, gstA (KW060_12265), KW060_13695.
- R-S-Glutathione <=> R-S-Cysteinylglycine. R-S-Glutathione + H2O <=> R-S-Cysteinylglycine + L-Glutamate (R03916, EC 2.3.2.2). Catalysed by gamma-glutamyltranspeptidase / glutathione hydrolase: ggt, KW060_12740.
- R-S-Cysteinylglycine <=> S-Substituted L-cysteine. R-S-Cysteinylglycine + H2O <=> S-Substituted L-cysteine + Glycine (R04951, EC 3.4.11.1, 3.4.11.2). Catalysed by leucyl aminopeptidase: KW060_00850, KW060_08770, KW060_12345; aminopeptidase N: KW060_08235, pepN.
- Glutathione disulfide <=> Glutathione. 2 Glutathione + NADP+ <=> Glutathione disulfide + NADPH + H+ (R00115, EC 1.8.1.7). Catalysed by glutathione reductase (NADPH): gor (KW060_07205).
- L-Asparagine <=> L-Aspartate. L-Asparagine + H2O <=> L-Aspartate + Ammonia (R00485, EC 3.5.1.1). Catalysed by L-asparaginase / beta-aspartyl-peptidase: KW060_14180.
- Nitrile <=> Ammonia. Nitrile + 2 H2O <=> Carboxylate + Ammonia (R00540, EC 3.5.5.1). Catalysed by nitrilase: KW060_05865, KW060_11080.
- ITP <=> IMP. ITP + H2O <=> IMP + Diphosphate (R00720, EC 3.6.1.66). Catalysed by XTP/dITP diphosphohydrolase: rdgB; nucleoside triphosphate diphosphatase: mazG.
- ITP <=> IDP. ATP + IDP <=> ADP + ITP (R00722, EC 2.7.4.6). Catalysed by nucleoside-diphosphate kinase: ndk.
- Ethanol <=> Acetaldehyde. Ethanol + NAD+ <=> Acetaldehyde + NADH + H+ (R00754, EC 1.1.1.1). Catalysed by alcohol dehydrogenase: KW060_07640, KW060_14085; S-(hydroxymethyl)glutathione dehydrogenase / alcohol dehydrogenase: KW060_14845.
- Acyl-[acyl-carrier protein] <=> trans-2,3-Dehydroacyl-[acyl-carrier protein]. Acyl-[acyl-carrier protein] + NADP+ <=> trans-2,3-Dehydroacyl-[acyl-carrier protein] + NADPH + H+ (R01404, EC 1.3.1.10). Catalysed by enoyl-[acyl-carrier protein] reductase I: fabI.
- Cob(I)alamin <=> Cobamide coenzyme. ATP + Cob(I)alamin <=> Triphosphate + Cobamide coenzyme (R01492, EC 2.5.1.17). Catalysed by cob(I)alamin adenosyltransferase: KW060_00905.
- Pyridoxal <=> Pyridoxamine. Pyridoxamine + H2O + Oxygen <=> Pyridoxal + Ammonia + Hydrogen peroxide (R01710, EC 1.4.3.5). Catalysed by pyridoxamine 5'-phosphate oxidase: pdxH.
- Pyridoxal <=> Pyridoxine. Pyridoxine + Oxygen <=> Pyridoxal + Hydrogen peroxide (R01711, EC 1.4.3.5). Catalysed by pyridoxamine 5'-phosphate oxidase: pdxH.
- (R)-S-Lactoylglutathione <=> (R)-Lactate. (R)-S-Lactoylglutathione + H2O <=> Glutathione + (R)-Lactate (R01736, EC 3.1.2.6). Catalysed by hydroxyacylglutathione hydrolase: KW060_13510.
- O-Acetyl-L-homoserine <=> L-Homoserine. Acetyl-CoA + L-Homoserine <=> CoA + O-Acetyl-L-homoserine (R01776, EC 2.3.1.31). Catalysed by homoserine O-acetyltransferase/O-succinyltransferase: KW060_14395.
- O-Acetyl-L-homoserine <=> L-Homocysteine. O-Acetyl-L-homoserine + Thiosulfate + Thioredoxin + H+ <=> L-Homocysteine + Sulfite + Thioredoxin disulfide + Acetate (R02026). Catalysed by cystathionine gamma-synthase: KW060_12540.
- Imidazole-4-acetaldehyde <=> Imidazole-4-acetate. Imidazole-4-acetaldehyde + NAD+ + H2O <=> Imidazole-4-acetate + NADH + H+ (R04065, EC 1.2.1.3). Catalysed by aldehyde dehydrogenase (NAD+): KW060_05790, KW060_07540.
- Nicotinamide D-ribonucleotide <=> NAD+. NAD+ + H2O <=> AMP + Nicotinamide D-ribonucleotide (R00103, EC 3.6.1.22, 3.6.1.9). Catalysed by NAD+ diphosphatase: nudC; nucleoside triphosphate diphosphatase: mazG.
- Nicotinamide D-ribonucleotide <=> NAD+. ATP + Nicotinamide D-ribonucleotide <=> Diphosphate + NAD+ (R00137, EC 2.7.7.18). Catalysed by nicotinate-nucleotide adenylyltransferase: KW060_14520.
- Nicotinamide D-ribonucleotide <=> Nicotinate D-ribonucleotide. Nicotinamide D-ribonucleotide + H2O <=> Nicotinate D-ribonucleotide + Ammonia (R02322, EC 3.5.1.42). Catalysed by nicotinamide-nucleotide amidase: KW060_05680.
- L-Rhamnulose 1-phosphate <=> Glycerone phosphate. L-Rhamnulose 1-phosphate <=> Glycerone phosphate + (S)-Lactaldehyde (R02263, EC 4.1.2.19). Catalysed by rhamnulose-1-phosphate aldolase: rhaD.
- 2-Dehydro-3-deoxy-L-rhamnonate <=> 2,4-Diketo-3-deoxy-L-fuconate. 2-Dehydro-3-deoxy-L-rhamnonate + NAD+ <=> 2,4-Diketo-3-deoxy-L-fuconate + NADH + H+ (R11339, EC 1.1.1.401). Catalysed by 2-dehydro-3-deoxy-L-rhamnonate dehydrogenase (NAD+): KW060_02535.
- (R)-S-Lactoylglutathione <=> Methylglyoxal. (R)-S-Lactoylglutathione <=> Glutathione + Methylglyoxal (R02530, EC 4.4.1.5). Catalysed by lactoylglutathione lyase: gloA (KW060_05505).
- 3-Oxoacyl-[acyl-carrier protein] <=> (3R)-3-Hydroxyacyl-[acyl-carrier protein]. (3R)-3-Hydroxyacyl-[acyl-carrier protein] + NADP+ <=> 3-Oxoacyl-[acyl-carrier protein] + NADPH + H+ (R02767, EC 1.1.1.100). Catalysed by 3-oxoacyl-[acyl-carrier protein] reductase: KW060_07545, fabG, KW060_15070.
- (3R)-3-Hydroxyacyl-[acyl-carrier protein] <=> trans-2,3-Dehydroacyl-[acyl-carrier protein]. (3R)-3-Hydroxyacyl-[acyl-carrier protein] <=> trans-2,3-Dehydroacyl-[acyl-carrier protein] + H2O (R10208, EC 4.2.1.59). Catalysed by 3-hydroxyacyl-[acyl-carrier-protein] dehydratase: fabZ.
- UDP-N-acetylmuramoyl-L-alanyl-gamma-D-glutamyl-L-lysine <=> UDPMurNAc(oyl-L-Ala-D-gamma-Glu-L-Lys-D-Ala-D-Ala). ATP + UDP-N-acetylmuramoyl-L-alanyl-gamma-D-glutamyl-L-lysine + D-Alanyl-D-alanine <=> ADP + Orthophosphate + UDPMurNAc(oyl-L-Ala-D-gamma-Glu-L-Lys-D-Ala-D-Ala) (R04573, EC 6.3.2.10). Catalysed by UDP-N-acetylmuramoyl-tripeptide--D-alanyl-D-alanine ligase: KW060_13180.
- UDPMurNAc(oyl-L-Ala-D-gamma-Glu-L-Lys-D-Ala-D-Ala) <=> MurAc(oyl-L-Ala-D-gamma-Glu-L-Lys-D-Ala-D-Ala)-diphospho-undecaprenol. UDPMurNAc(oyl-L-Ala-D-gamma-Glu-L-Lys-D-Ala-D-Ala) + di-trans,poly-cis-Undecaprenyl phosphate <=> UMP + MurAc(oyl-L-Ala-D-gamma-Glu-L-Lys-D-Ala-D-Ala)-diphospho-undecaprenol (R05629, EC 2.7.8.13). Catalysed by phospho-N-acetylmuramoyl-pentapeptide-transferase: mraY.
- MurAc(oyl-L-Ala-D-gamma-Glu-L-Lys-D-Ala-D-Ala)-diphospho-undecaprenol <=> Undecaprenyl-diphospho-N-acetylmuramoyl-(N-acetylglucosamine)-L-alanyl-gamma-D-glutamyl-L-lysyl-D-alanyl-D-alanine. MurAc(oyl-L-Ala-D-gamma-Glu-L-Lys-D-Ala-D-Ala)-diphospho-undecaprenol + UDP-N-acetyl-alpha-D-glucosamine <=> Undecaprenyl-diphospho-N-acetylmuramoyl-(N-acetylglucosamine)-L-alanyl-gamma-D-glutamyl-L-lysyl-D-alanyl-D-alanine + UDP (R05662, EC 2.4.1.227). Catalysed by UDP-N-acetylglucosamine--N-acetylmuramyl-(pentapeptide) pyrophosphoryl-undecaprenol N-acetylglucosamine transferase: murG.
- XTP <=> Xanthosine 5'-phosphate. XTP + H2O <=> Xanthosine 5'-phosphate + Diphosphate (R02720, EC 3.6.1.66). Catalysed by XTP/dITP diphosphohydrolase: rdgB.
- Pantetheine <=> Pantetheine 4'-phosphate. ATP + Pantetheine <=> ADP + Pantetheine 4'-phosphate (R02971, EC 2.7.1.33). Catalysed by type III pantothenate kinase: KW060_05390.
- UDP-N-acetylmuramoyl-L-alanine <=> UDP-N-acetylmuramate. ATP + UDP-N-acetylmuramate + L-Alanine <=> ADP + Orthophosphate + UDP-N-acetylmuramoyl-L-alanine (R03193, EC 6.3.2.8). Catalysed by UDP-N-acetylmuramate--alanine ligase: murC (KW060_13160).
- O-Acetyl-L-homoserine <=> L-Cystathionine. O-Acetyl-L-homoserine + L-Cysteine <=> L-Cystathionine + Acetate (R03217, EC 2.5.1.48). Catalysed by cystathionine gamma-synthase: KW060_12540.
- 4-Trimethylammoniobutanal <=> 4-Trimethylammoniobutanoate. 4-Trimethylammoniobutanal + NAD+ + H2O <=> 4-Trimethylammoniobutanoate + NADH + H+ (R03283, EC 1.2.1.3). Catalysed by aldehyde dehydrogenase (NAD+): KW060_05790, KW060_07540.
- 3-Hydroxyphenylacetate <=> 3,4-Dihydroxyphenylacetate. 3-Hydroxyphenylacetate + Oxygen + NADH + H+ <=> 3,4-Dihydroxyphenylacetate + NAD+ + H2O (R03299, EC 1.14.14.9). Catalysed by 4-hydroxyphenylacetate 3-monooxygenase: hpaB.
- 3-Carboxy-cis,cis-muconate <=> 3,4-Dihydroxybenzoate. 3,4-Dihydroxybenzoate + Oxygen <=> 3-Carboxy-cis,cis-muconate (R01631, EC 1.13.11.3). Catalysed by protocatechuate 3,4-dioxygenase, alpha subunit: pcaG (KW060_05920); protocatechuate 3,4-dioxygenase, beta subunit: KW060_05915.
- 2',3'-Cyclic AMP <=> 3'-AMP. 2',3'-Cyclic AMP + H2O <=> 3'-AMP (R03537, EC 3.1.4.16). Catalysed by 2',3'-cyclic-nucleotide 2'-phosphodiesterase: KW060_01410.
- 2',3'-Cyclic UMP <=> 3'-UMP. 2',3'-Cyclic UMP + H2O <=> 3'-UMP (R03538, EC 3.1.4.16). Catalysed by 2',3'-cyclic-nucleotide 2'-phosphodiesterase: KW060_01410.
- Carbamate <=> Carbamoyl phosphate. ATP + Carbamate <=> ADP + Carbamoyl phosphate (R01395, EC 6.3.5.5). Catalysed by carbamoyl-phosphate synthase large subunit: carB; carbamoyl-phosphate synthase small subunit: carA.
- D-Allose 6-phosphate <=> D-Allulose 6-phosphate (R09030, EC 5.3.1.6). Catalysed by ribose 5-phosphate isomerase B: rpiB.
- L-Selenocysteine <=> L-Alanine + Hydrogen selenide. L-Selenocysteine + Reduced acceptor <=> Hydrogen selenide + L-Alanine + Acceptor (R03599, EC 4.4.1.16). Catalysed by cysteine desulfurase / selenocysteine lyase: KW060_15555.
- Selenophosphoric acid <=> L-Selenocysteinyl-tRNA(Sec). L-Seryl-tRNA(Sec) + Selenophosphoric acid <=> L-Selenocysteinyl-tRNA(Sec) + Orthophosphate (R08219, EC 2.9.1.1). Catalysed by L-seryl-tRNA(Ser) seleniumtransferase: KW060_15050, KW060_15055.
- Glutaminyl-tRNA <=> L-Glutamyl-tRNA(Gln). Glutaminyl-tRNA + L-Glutamate + Orthophosphate + ADP <=> L-Glutamyl-tRNA(Gln) + L-Glutamine + ATP + H2O (R03905, EC 6.3.5.7). Catalysed by aspartyl-tRNA(Asn)/glutamyl-tRNA(Gln) amidotransferase subunit A: gatA (KW060_04380), KW060_10260; aspartyl-tRNA(Asn)/glutamyl-tRNA(Gln) amidotransferase subunit B: gatB (KW060_04385); aspartyl-tRNA(Asn)/glutamyl-tRNA(Gln) amidotransferase subunit C: gatC (KW060_04375).
- 2',3'-Cyclic CMP <=> 3'-CMP. 2',3'-Cyclic CMP + H2O <=> 3'-CMP (R03929, EC 3.1.4.16). Catalysed by 2',3'-cyclic-nucleotide 2'-phosphodiesterase: KW060_01410.
- 3-Hydroxyisovaleryl-CoA <=> 3-Methylcrotonyl-CoA. 3-Hydroxyisovaleryl-CoA <=> 3-Methylcrotonyl-CoA + H2O (R04137, EC 4.2.1.17). Catalysed by 3-hydroxyacyl-CoA dehydrogenase / enoyl-CoA hydratase / 3-hydroxybutyryl-CoA epimerase / enoyl-CoA isomerase: fadB.
- (2S,3S)-3-Hydroxy-2-methylbutanoyl-CoA <=> 2-Methylacetoacetyl-CoA. (2S,3S)-3-Hydroxy-2-methylbutanoyl-CoA + NAD+ <=> 2-Methylacetoacetyl-CoA + NADH + H+ (R04203, EC 1.1.1.35). Catalysed by 3-hydroxyacyl-CoA dehydrogenase / enoyl-CoA hydratase / 3-hydroxybutyryl-CoA epimerase / enoyl-CoA isomerase: fadB.
- (2S,3S)-3-Hydroxy-2-methylbutanoyl-CoA <=> 2-Methylbut-2-enoyl-CoA. (2S,3S)-3-Hydroxy-2-methylbutanoyl-CoA <=> 2-Methylbut-2-enoyl-CoA + H2O (R04204, EC 4.2.1.17). Catalysed by 3-hydroxyacyl-CoA dehydrogenase / enoyl-CoA hydratase / 3-hydroxybutyryl-CoA epimerase / enoyl-CoA isomerase: fadB.
- 2-Methylbut-2-enoyl-CoA <=> (S)-2-Methylbutanoyl-CoA. (S)-2-Methylbutanoyl-CoA + Acceptor <=> 2-Methylbut-2-enoyl-CoA + Reduced acceptor (R03172, EC 1.3.8.7). Catalysed by acyl-CoA dehydrogenase: KW060_14160.
- 5-Hydroxyindoleacetaldehyde <=> 5-Hydroxyindoleacetate. 5-Hydroxyindoleacetaldehyde + NAD+ + H2O <=> 5-Hydroxyindoleacetate + H+ + NADH (R04903, EC 1.2.1.3). Catalysed by aldehyde dehydrogenase (NAD+): KW060_05790, KW060_07540.
- L-Selenocysteine <=> L-Selenocystathionine. O-Phosphorylhomoserine + L-Selenocysteine <=> L-Selenocystathionine + Orthophosphate (R04944, EC 2.5.1.48). Catalysed by cystathionine gamma-synthase: KW060_12540.
- L-Selenocystathionine <=> Selenohomocysteine. L-Selenocystathionine + H2O <=> Selenohomocysteine + Ammonia + Pyruvate (R04941, EC 4.4.1.13). Catalysed by cysteine-S-conjugate beta-lyase: metC; cysteine-S-conjugate beta-lyase: KW060_02590, KW060_06210, KW060_06240, KW060_06245, KW060_06450.
- Selenohomocysteine <=> L-Selenomethionine. Selenohomocysteine + 5-Methyltetrahydropteroyltri-L-glutamate <=> L-Selenomethionine + Tetrahydropteroyltri-L-glutamate (R09365, EC 2.1.1.13). Catalysed by 5-methyltetrahydrofolate--homocysteine methyltransferase: KW060_01295, metH.
- L-Selenomethionine <=> Methaneselenol. L-Selenomethionine + H2O <=> Methaneselenol + Ammonia + 2-Oxobutanoate (R04770, EC 4.4.1.11). Catalysed by methionine-gamma-lyase: KW060_00745, KW060_02520, KW060_11065, KW060_12025.
- L-Selenomethionine <=> Selenomethionyl-tRNA(Met). ATP + L-Selenomethionine + tRNA(Met) <=> AMP + Diphosphate + Selenomethionyl-tRNA(Met) (R04773, EC 6.1.1.10). Catalysed by methionyl-tRNA synthetase: metG (KW060_05980).
- L-Selenocysteine <=> L-Selenocystathionine. O-Succinyl-L-homoserine + L-Selenocysteine <=> L-Selenocystathionine + Succinate (R04946, EC 2.5.1.48). Catalysed by cystathionine gamma-synthase: KW060_12540.
- 2',3'-Cyclic GMP <=> Guanosine 3'-phosphate. 2',3'-Cyclic GMP + H2O <=> Guanosine 3'-phosphate (R05135, EC 3.1.4.16). Catalysed by 2',3'-cyclic-nucleotide 2'-phosphodiesterase: KW060_01410.
- trans-3-Chloroacrylic acid <=> trans-3-Chloroallyl aldehyde. trans-3-Chloroallyl aldehyde + H2O <=> trans-3-Chloroacrylic acid + 2 H+ (R05237, EC 1.2.1.3). Catalysed by aldehyde dehydrogenase (NAD+): KW060_05790, KW060_07540.
- trans-3-Chloroallyl aldehyde <=> trans-3-Chloro-2-propene-1-ol. trans-3-Chloro-2-propene-1-ol + NAD+ <=> trans-3-Chloroallyl aldehyde + NADH + H+ (R05233, EC 1.1.1.1). Catalysed by alcohol dehydrogenase: KW060_07640, KW060_14085; S-(hydroxymethyl)glutathione dehydrogenase / alcohol dehydrogenase: KW060_14845.
- cis-3-Chloroacrylic acid <=> cis-3-Chloroallyl aldehyde. cis-3-Chloroallyl aldehyde + H2O <=> cis-3-Chloroacrylic acid + 2 H+ (R05238, EC 1.2.1.3). Catalysed by aldehyde dehydrogenase (NAD+): KW060_05790, KW060_07540.
- cis-3-Chloroallyl aldehyde <=> cis-3-Chloro-2-propene-1-ol. cis-3-Chloro-2-propene-1-ol + NAD+ <=> cis-3-Chloroallyl aldehyde + NADH + H+ (R05234, EC 1.1.1.1). Catalysed by alcohol dehydrogenase: KW060_07640, KW060_14085; S-(hydroxymethyl)glutathione dehydrogenase / alcohol dehydrogenase: KW060_14845.
- Chloroacetic acid <=> Chloroacetaldehyde. Chloroacetaldehyde + NAD+ + H2O <=> Chloroacetic acid + NADH + H+ (R05286, EC 1.2.1.3). Catalysed by aldehyde dehydrogenase (NAD+): KW060_05790, KW060_07540.
- cis-2-Chloro-4-carboxymethylenebut-2-en-1,4-olide <=> 2-Chloromaleylacetate. cis-2-Chloro-4-carboxymethylenebut-2-en-1,4-olide + H2O <=> 2-Chloromaleylacetate (R05511, EC 3.1.1.45). Catalysed by carboxymethylenebutenolidase: KW060_10200.
- L-Allothreonine <=> Glycine. L-Allothreonine <=> Glycine + Acetaldehyde (R06171, EC 4.1.2.48). Catalysed by threonine aldolase: KW060_13010.
- 4-Fluoromuconolactone <=> 2-Maleylacetate. 4-Fluoromuconolactone + H2O <=> 2-Maleylacetate + Hydrofluoric acid (R08121, EC 3.1.1.45). Catalysed by carboxymethylenebutenolidase: KW060_10200.
- FADH2 <=> FAD. FADH2 + NAD+ <=> FAD + NADH + H+ (R09748, EC 1.5.1.36). Catalysed by 4-hydroxyphenylacetate 3-hydroxylase, reductase component: KW060_12620.
- Reduced riboflavin <=> Riboflavin. Reduced riboflavin + NAD+ <=> Riboflavin + NADH + H+ (R09750, EC 1.5.1.36). Catalysed by 4-hydroxyphenylacetate 3-hydroxylase, reductase component: KW060_12620.
- (S)-2-Aminobutanoate <=> 2-Oxobutanoate. (S)-2-Aminobutanoate + 2-Oxoglutarate <=> 2-Oxobutanoate + L-Glutamate (R10991, EC 2.6.1.42). Catalysed by branched-chain amino acid aminotransferase: KW060_06115.
- (S)-2-Aminobutanoate <=> gamma-L-Glutamyl-L-2-aminobutyrate. ATP + L-Glutamate + (S)-2-Aminobutanoate <=> ADP + Orthophosphate + gamma-L-Glutamyl-L-2-aminobutyrate (R10993, EC 6.3.2.2). Catalysed by glutamate---cysteine ligase: KW060_02110.
- gamma-L-Glutamyl-L-2-aminobutyrate <=> Ophthalmate. ATP + gamma-L-Glutamyl-L-2-aminobutyrate + Glycine <=> ADP + Orthophosphate + Ophthalmate (R10994, EC 6.3.2.3). Catalysed by glutathione synthase: gshB.
- Acyl-[acyl-carrier protein] <=> Acyl phosphate. Acyl-[acyl-carrier protein] + Orthophosphate <=> Acyl phosphate + Acyl-carrier protein (R12240, EC 2.3.1.274). Catalysed by phosphate acyltransferase: plsX (KW060_04055).
- UDP-N-acetylmuramoyl-L-alanine <=> UDP-N-acetyl-alpha-D-muramoyl-L-alanyl-L-glutamate. ATP + UDP-N-acetylmuramoyl-L-alanine + L-Glutamate <=> ADP + Orthophosphate + UDP-N-acetyl-alpha-D-muramoyl-L-alanyl-L-glutamate (R12272, EC 6.3.2.53). Catalysed by UDP-N-acetylmuramoyl-L-alanine---L-glutamate ligase: murD (KW060_11915).
- UDP-N-acetyl-alpha-D-muramoyl-L-alanyl-L-glutamate <=> UDP-N-acetylmuramoyl-L-alanyl-D-glutamate. ATP + UDP-N-acetyl-alpha-D-muramoyl-L-alanyl-L-glutamate + H2O <=> AMP + Diphosphate + UDP-N-acetylmuramoyl-L-alanyl-D-glutamate (R12271, EC 5.1.1.23). Catalysed by UDP-N-acetyl-alpha-D-muramoyl-L-alanyl-L-glutamate epimerase: KW060_11910.
- D-Cysteate <=> Pyruvate. D-Cysteate + H2O <=> Pyruvate + HSO3- + Ammonia (R13759). Catalysed by L-cysteate sulfo-lyase: KW060_07430, KW060_07435, KW060_14185.
- Acyl-[acyl-carrier protein] + Malonyl-[acyl-carrier protein] <=> 3-Oxoacyl-[acyl-carrier protein] + CO2 + Acyl-carrier protein (R02768, EC 2.3.1.179). Catalysed by 3-oxoacyl-[acyl-carrier-protein] synthase II: fabF.

[Other genes on the map]
- ccoN (KW060_01920): cytochrome-c oxidase, cbb3-type subunit I [K00404; EC 7.1.1.9]
- ccoO (KW060_01915): cytochrome-c oxidase, cbb3-type subunit II [K00405]
- ccoP (KW060_01905): cytochrome-c oxidase, cbb3-type subunit III [K00406]
- KW060_01910: cbb3-type cytochrome c oxidase subunit 3 [K00407]
- petA (KW060_06010): ubiquinol-cytochrome c reductase iron-sulfur subunit [K00411; EC 7.1.1.8]
- KW060_06015: cytochrome b N-terminal domain-containing protein [K00412]
- KW060_06020: cytochrome c1 [K00413]
- KW060_02410: F0F1 ATP synthase subunit A [K02108]
- KW060_02420: hypothetical protein [K02109]
- KW060_02425: hypothetical protein [K02109]
- KW060_02415: F0F1 ATP synthase subunit C [K02110]
- atpA (KW060_14585): F0F1 ATP synthase subunit alpha [K02111; EC 7.1.2.2, 7.2.2.1]
- atpD (KW060_14575): F0F1 ATP synthase subunit beta [K02112; EC 7.1.2.2, 7.2.2.1]
- KW060_14590: F0F1 ATP synthase subunit delta [K02113]
- KW060_14570: F0F1 ATP synthase subunit epsilon [K02114]
- KW060_14580: F0F1 ATP synthase subunit gamma [K02115]
- KW060_02345: cytochrome c oxidase assembly protein [K02258]
- ctaD (KW060_02335): cytochrome c oxidase subunit I [K02274; EC 7.1.1.9]
- coxB (KW060_02330): cytochrome c oxidase subunit II [K02275; EC 7.1.1.9]
- KW060_02350: cytochrome c oxidase subunit 3 [K02276; EC 7.1.1.9]
- KW060_13190: penicillin-binding protein 2 [K03587; EC 3.4.16.4]
- KW060_00030: PBP1A family penicillin-binding protein [K05366; EC 2.4.99.28, 3.4.16.4]
- KW060_05575: penicillin-binding protein 1A [K05366; EC 2.4.99.28, 3.4.16.4]
- mrdA (KW060_02680): penicillin-binding protein 2 [K05515; EC 3.4.16.4]
- KW060_05960: D-alanyl-D-alanine carboxypeptidase [K07258; EC 3.4.16.4]
- KW060_00835: cytochrome c family protein [K08738]
- KW060_04955: cytochrome c family protein [K08738]

[Modules complete in this genome]
- Valine/isoleucine biosynthesis, pyruvate => valine / 2-oxobutanoate => isoleucine (M00019)
- Serine biosynthesis, glycerate-3P => serine (M00020)
- Cysteine biosynthesis, serine => cysteine (M00021)
- Shikimate pathway, phosphoenolpyruvate + erythrose-4P => chorismate (M00022)
- Tryptophan biosynthesis, chorismate => tryptophan (M00023)
- Tetrahydrofolate biosynthesis, GTP => THF (M00126)
- Ornithine biosynthesis, glutamate => ornithine (M00028)
- De novo purine biosynthesis, PRPP + glutamine => IMP (M00048)
- Adenine ribonucleotide biosynthesis, IMP => ADP,ATP (M00049)
- Guanine ribonucleotide biosynthesis, IMP => GDP,GTP (M00050)
- Pyrimidine ribonucleotide biosynthesis, UMP => UDP/UTP,CDP/CTP (M00052)
- Cytochrome c oxidase, cbb3-type (M00156)
- Deoxyribonucleotide biosynthesis, ADP/GDP/CDP/UDP => dATP/dGTP/dCTP/dUTP (M00053)
- beta-Oxidation, acyl-CoA synthesis (M00086)
- C1-unit interconversion, prokaryotes (M00140)
- Histidine degradation, histidine => N-formiminoglutamate => glutamate (M00045)
- NADH:quinone oxidoreductase, prokaryotes (M00144)
- Succinate dehydrogenase, prokaryotes (M00149)
- Citrate cycle, first carbon oxidation, oxaloacetate => 2-oxoglutarate (M00010)
- Citrate cycle, second carbon oxidation, 2-oxoglutarate => oxaloacetate (M00011)
- Glycolysis, core module involving three-carbon compounds (M00002)
- Gluconeogenesis, oxaloacetate => fructose-6P (M00003)
- PRPP biosynthesis, ribose-5P => PRPP (M00005)
- Pentose phosphate pathway, oxidative phase, glucose-6P => ribulose-5P (M00006)
- NAD biosynthesis, aspartate => quinolinate => NAD (M00115)
- Glutathione biosynthesis, glutamate => glutathione (M00118)
- Pentose phosphate pathway, non-oxidative phase, fructose-6P => ribose-5P (M00007)
- Citrate cycle (TCA cycle, Krebs cycle) (M00009)
- Proline biosynthesis, glutamate => proline (M00015)
- Lysine biosynthesis, succinyl-DAP pathway, aspartate => lysine (M00016)
- Methionine biosynthesis, aspartate => homoserine => methionine (M00017)
- Threonine biosynthesis, aspartate => homoserine => threonine (M00018)
- Coenzyme A biosynthesis, pantothenate => CoA (M00120)
- Propanoyl-CoA metabolism, propanoyl-CoA => succinyl-CoA (M00741)
- Cytochrome bc1 complex respiratory unit (M00151)
- Cytochrome c oxidase, prokaryotes (M00155)
- Glycine cleavage system (M00621)
- Isoleucine biosynthesis, threonine => 2-oxobutanoate => isoleucine (M00570)
- F-type ATPase, prokaryotes and chloroplasts (M00157)
- Leucine biosynthesis, 2-oxoisovalerate => 2-oxoisocaproate (M00432)
- Fatty acid biosynthesis, initiation (M00082)
- Fatty acid biosynthesis, elongation (M00083)
- Pyruvate oxidation, pyruvate => acetyl-CoA (M00307)
- beta-Oxidation (M00087)
- Phosphatidylethanolamine (PE) biosynthesis, PA => PS => PE (M00093)
- CAM (Crassulacean acid metabolism), light (M00169)
- Arginine biosynthesis, ornithine => arginine (M00844)
- dTDP-L-Rha biosynthesis, Glc-1P => dTDP-L-Rha (M00793)
- Lipoic acid biosynthesis, plants and bacteria, octanoyl-ACP => dihydrolipoyl-E2/H (M00881)
- Molybdenum cofactor biosynthesis, GTP => molybdenum cofactor (M00880)
- Pyrimidine deoxyribonucleotide biosynthesis, UDP => dTTP (M00938)
- Proline degradation, proline => glutamate (M00970)
- UDP-GlcNAc biosynthesis, prokaryotes, Fru-6P => UDP-GlcNAc (M00909)
- UDP-MurNAc biosynthesis, Fru-6P => UDP-MurNAc (M00995)
- UDP-GalNAcA biosynthesis, UDP-GlcNAc => UDP-GalNAcA (M01036)
- PreQ1 biosynthesis, GTP => 7-Aminomethyl-7-deazaguanine (M00988)
- UDP-ManNAc3NAcA biosynthesis, UDP-GlcNAc => UDP-ManNAc3NAcA (M01035)

[Related pathways]
- Glycolysis / Gluconeogenesis; Citrate cycle (TCA cycle); Pentose phosphate pathway; Pentose and glucuronate interconversions; Fructose and mannose metabolism; Galactose metabolism; Fatty acid biosynthesis; Fatty acid degradation; Ubiquinone and other terpenoid-quinone biosynthesis; Oxidative phosphorylation; Arginine biosynthesis; Purine metabolism; Pyrimidine metabolism; Alanine, aspartate and glutamate metabolism; Glycine, serine and threonine metabolism; Monobactam biosynthesis; Cysteine and methionine metabolism; Valine, leucine and isoleucine degradation; Valine, leucine and isoleucine biosynthesis; Lysine biosynthesis; Lysine degradation; Arginine and proline metabolism; Carbapenem biosynthesis; Histidine metabolism; Tyrosine metabolism; Phenylalanine metabolism; Chlorocyclohexane and chlorobenzene degradation; Benzoate degradation; Fluorobenzoate degradation; Tryptophan metabolism; Phenylalanine, tyrosine and tryptophan biosynthesis; Novobiocin biosynthesis; beta-Alanine metabolism; Taurine and hypotaurine metabolism; Selenocompound metabolism; Cyanoamino acid metabolism; D-Amino acid metabolism; Glutathione metabolism; Amino sugar and nucleotide sugar metabolism; Streptomycin biosynthesis; Polyketide sugar unit biosynthesis; Acarbose and validamycin biosynthesis; O-Antigen nucleotide sugar biosynthesis; Exopolysaccharide biosynthesis; Peptidoglycan biosynthesis; Teichoic acid biosynthesis; Glycerolipid metabolism; Inositol phosphate metabolism; Glycerophospholipid metabolism; alpha-Linolenic acid metabolism; Pyruvate metabolism; Toluene degradation; Chloroalkane and chloroalkene degradation; Naphthalene degradation; Aminobenzoate degradation; Glyoxylate and dicarboxylate metabolism; Propanoate metabolism; Styrene degradation; Butanoate metabolism; C5-Branched dibasic acid metabolism; One carbon pool by folate; Methane metabolism; Carbon fixation by Calvin cycle; Other carbon fixation pathways; Thiamine metabolism; Riboflavin metabolism; Vitamin B6 metabolism; Nicotinate and nicotinamide metabolism; Pantothenate and CoA biosynthesis; Biotin metabolism; Lipoic acid metabolism; Folate biosynthesis; Porphyrin metabolism; Terpenoid backbone biosynthesis; Carotenoid biosynthesis; Pinene, camphor and geraniol degradation; Nitrogen metabolism; Sulfur metabolism; Caprolactam degradation; Biosynthesis of various plant secondary metabolites; Biosynthesis of unsaturated fatty acids; Biosynthesis of vancomycin group antibiotics
